Model Exported from COBRA Toolbox (hongzhonglu/yeast_GEM_multi_omics_analysis): Starch and sucrose metabolism
Organism: Saccharomyces cerevisiae S288C
8 reactions and 20 genes.

reaction | equation | compartment | EC | gene rule | PMID
1,3-beta-glucan synthase | UDP-D-glucose -> (1->3)-beta-D-glucan + H+ + UDP | cytoplasm | - | (RHO1 [YPR165W] and FKS1 [YLR342W]) or (RHO1 [YPR165W] and GSC2 [YGR032W]) or (RHO1 [YPR165W] and FKS3 [YMR306W]) | -
1,6-beta-glucan synthase | UDP-D-glucose -> (1->6)-beta-D-glucan + H+ + UDP | cytoplasm | - | SKN1 [YGR143W] or KRE6 [YPR159W] | -
alpha,alpha-trehalose-phosphate synthase (UDP-forming) | D-glucose 6-phosphate + UDP-D-glucose -> alpha,alpha-trehalose 6-phosphate + H+ + UDP | cytoplasm | - | (TPS1 [YBR126C] and TPS2 [YDR074W] and TSL1 [YML100W]) or (TPS1 [YBR126C] and TPS2 [YDR074W] and TPS3 [YMR261C]) | -
trehalose-phosphatase | alpha,alpha-trehalose 6-phosphate + H2O -> phosphate + trehalose | cytoplasm | - | (TPS1 [YBR126C] and TPS2 [YDR074W] and TSL1 [YML100W]) or (TPS1 [YBR126C] and TPS2 [YDR074W] and TPS3 [YMR261C]) | -
exo-1,3-beta-glucan glucohydrase | (1->3)-beta-D-glucan + H2O -> D-glucose | cytoplasm | - | EXG2 [YDR261C] or BGL2 [YGR282C] or EXG1 [YLR300W] or DSE4 [YNR067C] or SPR1 [YOR190W] | -
glycogen (starch) synthase | UDP-D-glucose -> glycogen + H+ + UDP | cytoplasm | - | (GSY1 [YFR015C] and GLG2 [YJL137C]) or (GSY1 [YFR015C] and GLG1 [YKR058W]) or (GLG2 [YJL137C] and GSY2 [YLR258W]) or (GLG1 [YKR058W] and GSY2 [YLR258W]) | -
sucrose hydrolyzing enzyme | H2O + sucrose -> D-fructose + D-glucose | cytoplasm | - | SUC2 [YIL162W] | -
alpha-glucosidase | H2O + 6-O-alpha-D-glucopyranosyl-D-fructofuranose -> D-fructose + D-glucose | cytoplasm | - | - | -